A KEGG organism pathway
Organism: Frigoribacterium sp. NBH87 (Prokaryotes > Bacteria > Actinomycetota > Frigoribacterium)
Derived from the reference map by orthology, which does not show that the pathway is active here.

## Reaction sequence 1
Step 1: ADP => dADP. dADP + Thioredoxin disulfide + H2O <=> Thioredoxin + ADP (R02017, EC 1.17.4.1). Catalysed by ribonucleoside-diphosphate reductase alpha chain: nrdE (F1C15_05670); ribonucleoside-diphosphate reductase beta chain: nrdF (F1C15_05665).
Step 2: dADP <=> dATP. ATP + dADP <=> ADP + dATP (R01137, EC 2.7.4.6). Catalysed by nucleoside-diphosphate kinase: F1C15_04100.
Step 3: New starting compound: GDP => dGDP. dGDP + Thioredoxin disulfide + H2O <=> GDP + Thioredoxin (R02019, EC 1.17.4.1). Catalysed by ribonucleoside-diphosphate reductase alpha chain: nrdE; ribonucleoside-diphosphate reductase beta chain: nrdF.
Step 4: dGDP <=> dGTP. ATP + dGDP <=> ADP + dGTP (R01857, EC 2.7.4.6). Catalysed by nucleoside-diphosphate kinase: F1C15_04100.
Step 5: New starting compound: CDP => dCDP. dCDP + Thioredoxin disulfide + H2O <=> Thioredoxin + CDP (R02024, EC 1.17.4.1). Catalysed by ribonucleoside-diphosphate reductase alpha chain: nrdE; ribonucleoside-diphosphate reductase beta chain: nrdF.
Step 6: dCDP <=> dCTP. ATP + dCDP <=> ADP + dCTP (R02326, EC 2.7.4.6). Catalysed by nucleoside-diphosphate kinase: F1C15_04100.
Step 7: New starting compound: UDP <=> dUDP. dUDP + Thioredoxin disulfide + H2O <=> Thioredoxin + UDP (R02018, EC 1.17.4.1). Catalysed by ribonucleoside-diphosphate reductase alpha chain: nrdE; ribonucleoside-diphosphate reductase beta chain: nrdF.
Step 8: dUDP <=> dUTP. ATP + dUDP <=> ADP + dUTP (R02331, EC 2.7.4.6). Catalysed by nucleoside-diphosphate kinase: F1C15_04100.

## Reaction sequence 2
Step 1: UDP <=> dUDP. Reaction R02018 (nrdE, nrdF), as in step 7 of reaction sequence 1.
Step 2: dUDP <=> dUTP. Reaction R02331 (F1C15_04100), as in step 8 of reaction sequence 1.
Step 3: dUTP => dUMP. dUTP + H2O <=> dUMP + Diphosphate (R02100, EC 3.6.1.23). Catalysed by dUTP diphosphatase: F1C15_01370.
Step 4: dUMP => dTMP. 5,10-Methylenetetrahydrofolate + dUMP + NADPH + H+ <=> Tetrahydrofolate + dTMP + NADP+ (R06613, EC 2.1.1.148). Catalysed by thymidylate synthase (FAD): F1C15_03480.
Step 5: dTMP => dTDP. ATP + dTMP <=> ADP + dTDP (R02094, EC 2.7.4.9). Catalysed by dTMP kinase: F1C15_13830.
Step 6: dTDP <=> dTTP. ATP + dTDP <=> ADP + dTTP (R02093, EC 2.7.4.6). Catalysed by nucleoside-diphosphate kinase: F1C15_04100.

## Reaction sequence 3
Step 1: IMP => Xanthosine 5'-phosphate. IMP + NAD+ + H2O <=> Xanthosine 5'-phosphate + NADH + H+ (R01130, EC 1.1.1.205). Catalysed by IMP dehydrogenase: F1C15_07195, guaB (F1C15_07205).
Step 2: Xanthosine 5'-phosphate => GMP. ATP + Xanthosine 5'-phosphate + Ammonia <=> AMP + Diphosphate + GMP (R01230, EC 6.3.5.2). Catalysed by GMP synthase (glutamine-hydrolysing): guaA (F1C15_07165). Alternatively: ATP + Xanthosine 5'-phosphate + L-Glutamine + H2O <=> AMP + Diphosphate + GMP + L-Glutamate (R01231, EC 6.3.5.2). Catalysed by GMP synthase (glutamine-hydrolysing): guaA.
Step 3: GMP <=> GDP. ATP + GMP <=> ADP + GDP (R00332, EC 2.7.4.8). Catalysed by guanylate kinase: F1C15_01715.
Step 4: GDP <=> GTP. ATP + GDP <=> ADP + GTP (R00330, EC 2.7.4.6). Catalysed by nucleoside-diphosphate kinase: F1C15_04100.

## Reaction sequence 4
Step 1: UMP <=> UDP. ATP + UMP <=> ADP + UDP (R00158, EC 2.7.4.22). Catalysed by uridylate kinase: F1C15_14755.
Step 2: UDP <=> UTP. ATP + UDP <=> ADP + UTP (R00156, EC 2.7.4.6). Catalysed by nucleoside-diphosphate kinase: F1C15_04100.
Step 3: UTP => CTP. ATP + UTP + Ammonia <=> ADP + Orthophosphate + CTP (R00571, EC 6.3.4.2). Catalysed by CTP synthase: F1C15_03215. Alternatively: ATP + UTP + L-Glutamine + H2O <=> ADP + Orthophosphate + CTP + L-Glutamate (R00573, EC 6.3.4.2). Catalysed by CTP synthase: F1C15_03215.
Step 4: CTP <=> CDP. ATP + CDP <=> ADP + CTP (R00570, EC 2.7.4.6). Catalysed by nucleoside-diphosphate kinase: F1C15_04100.

## Reaction sequence 5
Step 1: IMP => N6-(1,2-Dicarboxyethyl)-AMP. GTP + IMP + L-Aspartate <=> GDP + Orthophosphate + N6-(1,2-Dicarboxyethyl)-AMP (R01135, EC 6.3.4.4). Catalysed by adenylosuccinate synthase: F1C15_10560.
Step 2: N6-(1,2-Dicarboxyethyl)-AMP => AMP. N6-(1,2-Dicarboxyethyl)-AMP <=> Fumarate + AMP (R01083, EC 4.3.2.2). Catalysed by adenylosuccinate lyase: purB (F1C15_10075).
Step 3: AMP <=> ADP. ATP + AMP <=> 2 ADP (R00127, EC 2.7.4.3). Catalysed by adenylate kinase: F1C15_07390.
Step 4: ADP <=> ATP. ATP + NDP <=> ADP + Nucleoside triphosphate (R00331, EC 2.7.4.6). Catalysed by nucleoside-diphosphate kinase: F1C15_04100.

## Reaction sequence 6 (genes listed for only part of it)
Step 1: AMP => IMP. Reaction R00181. No gene is listed for this step.
Step 2: IMP => Inosine. IMP + H2O <=> Inosine + Orthophosphate (R01126, EC 3.1.3.5). Catalysed by 5'-nucleotidase: F1C15_07345, F1C15_11105; 5'-nucleotidase: F1C15_10420.
Step 3: From the substrate of step 1: AMP => Adenosine. AMP + H2O <=> Adenosine + Orthophosphate (R00183, EC 3.1.3.5). Catalysed by 5'-nucleotidase: F1C15_07345, F1C15_11105; 5'-nucleotidase: F1C15_10420.
Step 4: Adenosine => Inosine. Adenosine + H2O <=> Inosine + Ammonia (R01560, EC 3.5.4.4). Catalysed by adenosine deaminase: F1C15_13990.
Step 5: Inosine <=> Hypoxanthine. Inosine + Orthophosphate <=> Hypoxanthine + alpha-D-Ribose 1-phosphate (R01863, EC 2.4.2.1). Catalysed by purine-nucleoside phosphorylase: F1C15_14010.
Step 6: Hypoxanthine => Xanthine. Reaction R01768 or R01769. No gene is listed for this step.
Step 7: Xanthine => Urate. Reaction R02103 or R02107. No gene is listed for this step.

## Reaction sequence 7 (genes listed for only part of it)
Step 1: GMP => Guanosine. GMP + H2O <=> Guanosine + Orthophosphate (R01227, EC 3.1.3.5). Catalysed by 5'-nucleotidase: F1C15_07345, F1C15_11105; 5'-nucleotidase: F1C15_10420.
Step 2: Guanosine <=> Guanine. Guanosine + Orthophosphate <=> Guanine + alpha-D-Ribose 1-phosphate (R02147, EC 2.4.2.1). Catalysed by purine-nucleoside phosphorylase: F1C15_14010.
Step 3: Guanine => Xanthine. Guanine + H2O <=> Xanthine + Ammonia (R01676, EC 3.5.4.3). Catalysed by guanine deaminase: F1C15_05915.
Step 4: Xanthine => Urate. Reaction R02103 or R02107. No gene is listed for this step.

## Further reactions
- Adenine <=> AMP. AMP + Diphosphate <=> Adenine + 5-Phospho-alpha-D-ribose 1-diphosphate (R00190, EC 2.4.2.7). Catalysed by adenine phosphoribosyltransferase: F1C15_03550.
- Hypoxanthine => IMP. IMP + Diphosphate <=> Hypoxanthine + 5-Phospho-alpha-D-ribose 1-diphosphate (R01132, EC 2.4.2.8). Catalysed by hypoxanthine phosphoribosyltransferase: hpt (F1C15_08675).
- GMP => IMP. IMP + Ammonia + NADP+ <=> GMP + NADPH + H+ (R01134, EC 1.7.1.7). Catalysed by GMP reductase: F1C15_15015.
- dGTP => Deoxyguanosine. dGTP + H2O <=> Deoxyguanosine + Triphosphate (R01856, EC 3.1.5.1). Catalysed by dGTPase: F1C15_00545.
- dGMP => Deoxyguanosine. dGMP + H2O <=> Deoxyguanosine + Orthophosphate (R01968, EC 3.1.3.5). Catalysed by 5'-nucleotidase: F1C15_07345, F1C15_11105; 5'-nucleotidase: F1C15_10420.
- Deoxyguanosine <=> Guanine. Deoxyguanosine + Orthophosphate <=> Guanine + 2-Deoxy-D-ribose 1-phosphate (R01969, EC 2.4.2.1). Catalysed by purine-nucleoside phosphorylase: F1C15_14010.
- Guanine => GMP. GMP + Diphosphate <=> Guanine + 5-Phospho-alpha-D-ribose 1-diphosphate (R01229, EC 2.4.2.8). Catalysed by hypoxanthine phosphoribosyltransferase: hpt.
- dGMP <=> dGDP. ATP + dGMP <=> ADP + dGDP (R02090, EC 2.7.4.8). Catalysed by guanylate kinase: F1C15_01715.
- Cytosine => Uracil. Cytosine + H2O <=> Uracil + Ammonia (R00974, EC 3.5.4.1). Catalysed by cytosine/creatinine deaminase: F1C15_05830.
- Uracil => UMP. UMP + Diphosphate <=> Uracil + 5-Phospho-alpha-D-ribose 1-diphosphate (R00966, EC 2.4.2.9). Catalysed by uracil phosphoribosyltransferase: F1C15_13195; pyrimidine operon attenuation protein / uracil phosphoribosyltransferase: pyrR (F1C15_01680).
- UMP => Uridine. UMP + H2O <=> Uridine + Orthophosphate (R00963, EC 3.1.3.5). Catalysed by 5'-nucleotidase: F1C15_07345, F1C15_11105; 5'-nucleotidase: F1C15_10420.
- CMP => Cytidine. CMP + H2O <=> Cytidine + Orthophosphate (R00511, EC 3.1.3.5). Catalysed by 5'-nucleotidase: F1C15_07345, F1C15_11105; 5'-nucleotidase: F1C15_10420.
- CMP <=> CDP. ATP + CMP <=> ADP + CDP (R00512, EC 2.7.4.25). Catalysed by CMP/dCMP kinase: cmk (F1C15_03175).
- Cytidine => Uridine. Cytidine + H2O <=> Uridine + Ammonia (R01878, EC 3.5.4.5). Catalysed by cytidine deaminase: F1C15_08410, F1C15_13980.
- dUMP => dUDP. ATP + dUMP <=> ADP + dUDP (R02098, EC 2.7.4.9). Catalysed by dTMP kinase: F1C15_13830.
- dUMP => Deoxyuridine. dUMP + H2O <=> Deoxyuridine + Orthophosphate (R02102, EC 3.1.3.5). Catalysed by 5'-nucleotidase: F1C15_07345, F1C15_11105; 5'-nucleotidase: F1C15_10420.
- Deoxyuridine => dUMP. ATP + Deoxyuridine <=> ADP + dUMP (R02099, EC 2.7.1.21). Catalysed by thymidine kinase: F1C15_13770.
- dCMP => Deoxycytidine. dCMP + H2O <=> Deoxycytidine + Orthophosphate (R01664, EC 3.1.3.5). Catalysed by 5'-nucleotidase: F1C15_07345, F1C15_11105; 5'-nucleotidase: F1C15_10420.
- dCMP <=> dCDP. ATP + dCMP <=> ADP + dCDP (R01665, EC 2.7.4.25). Catalysed by CMP/dCMP kinase: cmk.
- Deoxycytidine => Deoxyuridine. Deoxycytidine + H2O <=> Deoxyuridine + Ammonia (R02485, EC 3.5.4.5). Catalysed by cytidine deaminase: F1C15_08410, F1C15_13980.
- dCTP => dUTP. dCTP + H2O <=> dUTP + Ammonia (R02325, EC 3.5.4.13). Catalysed by dCTP deaminase: F1C15_09500.
- dTMP => Thymidine. dTMP + H2O <=> Thymidine + Orthophosphate (R01569, EC 3.1.3.5). Catalysed by 5'-nucleotidase: F1C15_07345, F1C15_11105; 5'-nucleotidase: F1C15_10420.
- Thymidine => dTMP. ATP + Thymidine <=> ADP + dTMP (R01567, EC 2.7.1.21). Catalysed by thymidine kinase: F1C15_13770.
- Thymidine <=> Thymine. Thymidine + Orthophosphate <=> Thymine + 2-Deoxy-D-ribose 1-phosphate (R01570, EC 2.4.2.4). Catalysed by thymidine phosphorylase: F1C15_13985.
- dTTP => dTMP. dTTP + H2O <=> dTMP + Diphosphate (R11323, EC 3.6.1.-). Catalysed by nucleoside triphosphate pyrophosphatase: F1C15_14020.
- Adenosine <=> Adenine. Adenosine + Orthophosphate <=> Adenine + alpha-D-Ribose 1-phosphate (R01561, EC 2.4.2.1). Catalysed by purine-nucleoside phosphorylase: F1C15_14010.
- Xanthine => Xanthosine 5'-phosphate. Xanthosine 5'-phosphate + Diphosphate <=> Xanthine + 5-Phospho-alpha-D-ribose 1-diphosphate (R02142, EC 2.4.2.8). Catalysed by hypoxanthine phosphoribosyltransferase: hpt.
- Xanthosine 5'-phosphate => Xanthosine. Xanthosine 5'-phosphate + H2O <=> Xanthosine + Orthophosphate (R02719, EC 3.1.3.5). Catalysed by 5'-nucleotidase: F1C15_07345, F1C15_11105; 5'-nucleotidase: F1C15_10420.
- Xanthosine <=> Xanthine. Xanthosine + Orthophosphate <=> Xanthine + alpha-D-Ribose 1-phosphate (R02297, EC 2.4.2.1). Catalysed by purine-nucleoside phosphorylase: F1C15_14010.
- UTP => UMP. UTP + H2O <=> UMP + Diphosphate (R00662, EC 3.6.1.-). Catalysed by nucleoside triphosphate pyrophosphatase: F1C15_14020.
- CTP => CMP. CTP + H2O <=> CMP + Diphosphate (R00515, EC 3.6.1.-). Catalysed by nucleoside triphosphate pyrophosphatase: F1C15_14020.
- XTP => Xanthosine 5'-phosphate. XTP + H2O <=> Xanthosine 5'-phosphate + Diphosphate (R02720, EC 3.6.1.66). Catalysed by XTP/dITP diphosphohydrolase: rdgB (F1C15_04645).
- dIDP <=> dITP. ATP + dIDP <=> ADP + dITP (R03530, EC 2.7.4.6). Catalysed by nucleoside-diphosphate kinase: F1C15_04100.
- dITP => 2'-Deoxyinosine 5'-phosphate. dITP + H2O <=> 2'-Deoxyinosine 5'-phosphate + Diphosphate (R03531, EC 3.6.1.66). Catalysed by XTP/dITP diphosphohydrolase: rdgB.
- 2'-Deoxyinosine 5'-phosphate => Deoxyinosine. 2'-Deoxyinosine 5'-phosphate + H2O <=> Deoxyinosine + Orthophosphate (R12958, EC 3.1.3.5). Catalysed by 5'-nucleotidase: F1C15_07345, F1C15_11105; 5'-nucleotidase: F1C15_10420.
- Deoxyinosine <=> Hypoxanthine. Deoxyinosine + Orthophosphate <=> Hypoxanthine + 2-Deoxy-D-ribose 1-phosphate (R02748, EC 2.4.2.1). Catalysed by purine-nucleoside phosphorylase: F1C15_14010.
- IDP <=> ITP. ATP + IDP <=> ADP + ITP (R00722, EC 2.7.4.6). Catalysed by nucleoside-diphosphate kinase: F1C15_04100.
- dAMP <=> dADP. ATP + dAMP <=> ADP + dADP (R01547, EC 2.7.4.3). Catalysed by adenylate kinase: F1C15_07390.
- dAMP => Deoxyadenosine. dAMP + H2O <=> Deoxyadenosine + Orthophosphate (R02088, EC 3.1.3.5). Catalysed by 5'-nucleotidase: F1C15_07345, F1C15_11105; 5'-nucleotidase: F1C15_10420.
- Deoxyadenosine => Deoxyinosine. Deoxyadenosine + H2O <=> Deoxyinosine + Ammonia (R02556, EC 3.5.4.4). Catalysed by adenosine deaminase: F1C15_13990.
- Deoxyadenosine <=> Adenine. Deoxyadenosine + Orthophosphate <=> Adenine + 2-Deoxy-D-ribose 1-phosphate (R02557, EC 2.4.2.1). Catalysed by purine-nucleoside phosphorylase: F1C15_14010.

Name of this pathway: Nucleotide metabolism - Frigoribacterium sp. NBH87
KEGG pathway frn01232
Class: Pathway map

## Modules complete in this genome
- Adenine ribonucleotide biosynthesis, IMP => ADP,ATP (M00049)
- Guanine ribonucleotide biosynthesis, IMP => GDP,GTP (M00050)
- Pyrimidine ribonucleotide biosynthesis, UMP => UDP/UTP,CDP/CTP (M00052)
- Deoxyribonucleotide biosynthesis, ADP/GDP/CDP/UDP => dATP/dGTP/dCTP/dUTP (M00053)
- Pyrimidine deoxyribonucleotide biosynthesis, UDP => dTTP (M00938)
